Amino sugar and nucleotide sugar metabolism in Wolinella succinogenes DSM 1740
Subsystem of 273121.8 (emmamglass/PATHGENN), a genome-scale metabolic model of Wolinella succinogenes DSM 1740. It holds 20 reactions and 19 genes.
The model file names no subsystems; reactions are grouped by the subsystem or pathway that their identifiers have in BiGG, VMH, KEGG or MetaCyc, so a group may be only a fragment of its pathway.
Gene identifiers with a prefix, such as adn:Alide_3615, appear to be sequence matches in KEGG and can belong to other species.

reaction | equation | compartment | EC | gene rule | PMID
rxn02432_c: CDP-4-dehydro-3,6-dideoxy-D-glucose:NAD+ 3-oxydoreductase | CDP-4-dehydro-3,6-dideoxy-D-glucose + H2O + NAD ⇌ CDP-4-dehydro-6-deoxy-D-glucose + NADH + H+ | cytosol | 1.17.1.1 | adn:Alide_3615 | -
rxn02433_c: CDP-4-dehydro-3,6-dideoxy-D-glucose:NADP+ 3-oxydoreductase | H2O + NADP + CDP-4-dehydro-3,6-dideoxy-D-glucose ⇌ NADPH + H+ + CDP-4-dehydro-6-deoxy-D-glucose | cytosol | 1.17.1.1 | adn:Alide_3615 | -
rxn16683_c: acetyl-CoA:UDP-4-amino-4,6-dideoxy-N-acetyl-beta-L-altrosamine 4-N-acetyltransferase | Acetyl-CoA + UDP-2-acetamido-4-amino-2,4,6-trideoxy-beta-L-altrose → CoA + UDP-2,4-bis(acetamido)-2,4,6-trideoxy-beta-L-altropyranose + H+ | cytosol | 2.3.1.-, 2.3.1.202 | wsu:WS2108 | -
rxn16675_c: UDP-2,4-bis(acetamido)-2,4,6-trideoxy-beta-L-altropyranose hydrolase | UDP-2,4-bis(acetamido)-2,4,6-trideoxy-beta-L-altropyranose + H2O ⇌ 2,4-Bis(acetamido)-2,4,6-trideoxy-beta-L-altropyranose + UDP | cytosol | 3.6.1.57 | wsu:WS2107 | -
rxn16682_c: phosphoenolpyruvate:2,4-bis(acetylamino)-2,4,6-trideoxy-beta-L-altropyranose transferase (phosphate-hydrolysing, 2,7-acetylamino-transfering, 2-carboxy-2-oxoethyl-forming) | Phosphoenolpyruvate + 2,4-Bis(acetamido)-2,4,6-trideoxy-beta-L-altropyranose + H2O → 5,7-Bis(acetylamino)-3,5,7,9-tetradeoxy-L-glycero-alpha-L-manno-2-nonulopyranosonic acid + Phosphate | cytosol | 2.5.1.97 | wsu:WS2109 | -
rxn16684_c: CTP:pseudaminate cytidylyltransferase | CTP + 5,7-Bis(acetylamino)-3,5,7,9-tetradeoxy-L-glycero-alpha-L-manno-2-nonulopyranosonic acid → CMP-5,7-diacetamido-3,5,7,9-tetradeoxy-L-glycero-alpha-L-manno-non-2-ulopyranosonate + PPi + H+ | cytosol | 2.7.7.81 | wsu:WS2106 | -
rxn04703_c: rxn04703 | UDP-N-acetyl-D-galactosamine + H2O + 2 NAD ⇌ UDP-N-acetyl-D-galactosaminuronic acid + 2 NADH + 3 H+ | cytosol | 1.1.1.- | wsu:WS0054 | -
rxn02285_c: UDP-N-acetylmuramate:NADP+ oxidoreductase | UDP-MurNAc + NADP ⇌ UDP-N-acetylglucosamine enolpyruvate + NADPH + H+ | cytosol | 1.1.1.158, 1.3.1.98 | wsu:WS1488 | -
rxn02284_c: UDP-N-acetylmuramate:NADP+ oxidoreductase | UDP-MurNAc + NAD ⇌ NADH + H+ + UDP-N-acetylglucosamine enolpyruvate | cytosol | 1.1.1.158, 1.3.1.98 | wsu:WS1488 | -
rxn16442_c: 2,3-diacetamido-2,3-dideoxy-alpha-D-glucuronate 2-epimerase | UDP-2,3-diacetamido-2,3-dideoxy-alpha-D-glucuronate ⇌ UDP-2,3-diacetamido-2,3-dideoxy-alpha-D-mannuronate | cytosol | 5.1.3.23 | wsu:WS2189 | -
rxn32450_c: Phosphoglucosamine Mutase | D-Glucosamine phosphate ⇌ D-Glucosamine1-phosphate | cytosol | 5.4.2.10 | wsu:WS0818 | -
rxn30020_c: Glucosamine-1-Phosphate N-Acetyltransferase | Acetyl-CoA + D-Glucosamine1-phosphate → CoA + H+ + N-Acetyl-D-glucosamine1-phosphate | cytosol | 2.3.1.157 | wsu:WS2089 | -
rxn30068_c: Udp-N-Acetylglucosamine Diphosphorylase | N-Acetyl-D-glucosamine1-phosphate + UTP ⇌ PPi + UDP-N-acetylglucosamine | cytosol | 2.7.7.23 | wsu:WS2089 | -
rxn16543_c: Udp-N-Acetylglucosamine Hydro-Lyase (Inverting; Udp-2-Acetamido-2,6-Dideoxy-Beta-L-Arabino-Hexos-4-Ulose-Forming) | UDP-N-acetylglucosamine → UDP-2-acetamido-2,6-dideoxy-beta-L-arabino-4-hexulose + H2O | cytosol | 4.2.1.115 | gah:GAH_01467 or wsu:WS2061 | -
rxn16666_c: Udp-4-Amino-4,6-Dideoxy-N-Acetyl-Beta-L-Altrosamine:2-Oxoglutarate Aminotransferase | UDP-2-acetamido-4-amino-2,4,6-trideoxy-beta-L-altrose + 2-Oxoglutarate ⇌ L-Glutamate + UDP-2-acetamido-2,6-dideoxy-beta-L-arabino-4-hexulose | cytosol | 2.6.1.92 | wsu:WS1076 | -
rxn07474_c: rxn07474 | UDP-L-Ara4O + L-Glutamate ⇌ UDP-L-Ara4N + 2-Oxoglutarate | cytosol | 2.6.1.87, 2.6.1.92 | nsa:Nitsa_0395 or slim:SCL_0152 | -
rxn00461_c: Phosphoenolpyruvate:Udp-N-Acetyl-D-Glucosamine 1-Carboxyvinyl-Transferase | UDP-N-acetylglucosamine + Phosphoenolpyruvate → UDP-N-acetylglucosamine enolpyruvate + Phosphate | cytosol | 2.5.1.7 | wsu:WS0342 | -
rxn33205_c: Glucosamine-Phosphate N-Acetyltransferase | Acetyl-CoA + D-Glucosamine phosphate → N-Acetyl-D-glucosamine 6-phosphate + CoA + H+ | cytosol | 2.3.1.4 | nct:NMSP_1133 | -
rxn06152_c: [1,4-(N-Acetyl-beta-D-glucosaminyl)]n glycanohydrolase | H2O ⇌ N-Acetyl-D-glucosaminide | cytosol | 3.2.1.14 | roc:HF520_08005 or aqa:D1815_03540 | -
rxn15160_c: [1,4-(N-Acetyl-beta-D-glucosaminyl)]n glycanohydrolase | H2O → N-Acetyl-beta-D-glucosamine | cytosol | 3.2.1.14 | roc:HF520_08005 or aqa:D1815_03540 | -